A KEGG organism pathway
Organism: Blautia liquoris (Prokaryotes > Bacteria > Clostridia > Blautia)
Derived from the reference map by orthology, which does not show that the pathway is active here.
Only part of this genome's gene assignments is listed here.

Reaction sequence 1 (genes listed for only part of it)
1) IMP => Xanthosine 5'-phosphate. IMP + NAD+ + H2O <=> Xanthosine 5'-phosphate + NADH + H+ (R01130, EC 1.1.1.205). Catalysed by IMP dehydrogenase: guaB (INP51_02335).
2) Xanthosine 5'-phosphate => GMP. ATP + Xanthosine 5'-phosphate + Ammonia <=> AMP + Diphosphate + GMP (R01230, EC 6.3.5.2). Catalysed by GMP synthase (glutamine-hydrolysing): guaA (INP51_02520), guaA (INP51_13660). Alternatively: ATP + Xanthosine 5'-phosphate + L-Glutamine + H2O <=> AMP + Diphosphate + GMP + L-Glutamate (R01231, EC 6.3.5.2). Catalysed by GMP synthase (glutamine-hydrolysing): guaA.
3) GMP <=> GDP. ATP + GMP <=> ADP + GDP (R00332, EC 2.7.4.8). Catalysed by guanylate kinase: gmk (INP51_06720).
4) GDP <=> GTP. Reaction R00330.

Reaction sequence 2 (genes listed for only part of it)
1) ADP => dADP. dADP + Thioredoxin disulfide + H2O <=> Thioredoxin + ADP (R02017, EC 1.17.4.1). Catalysed by ribonucleoside-diphosphate reductase alpha chain: INP51_01305, INP51_09210; ribonucleoside-diphosphate reductase beta chain: INP51_01310.
2) dADP <=> dATP. Reaction R01137.
3) New starting compound: GDP => dGDP. dGDP + Thioredoxin disulfide + H2O <=> GDP + Thioredoxin (R02019, EC 1.17.4.1). Catalysed by ribonucleoside-diphosphate reductase alpha chain: INP51_01305, INP51_09210; ribonucleoside-diphosphate reductase beta chain: INP51_01310.
4) dGDP <=> dGTP. Reaction R01857.
5) New starting compound: CDP => dCDP. dCDP + Thioredoxin disulfide + H2O <=> Thioredoxin + CDP (R02024, EC 1.17.4.1). Catalysed by ribonucleoside-diphosphate reductase alpha chain: INP51_01305, INP51_09210; ribonucleoside-diphosphate reductase beta chain: INP51_01310.
6) dCDP <=> dCTP. Reaction R02326.
7) New starting compound: UDP <=> dUDP. dUDP + Thioredoxin disulfide + H2O <=> Thioredoxin + UDP (R02018, EC 1.17.4.1). Catalysed by ribonucleoside-diphosphate reductase alpha chain: INP51_01305, INP51_09210; ribonucleoside-diphosphate reductase beta chain: INP51_01310.
8) dUDP <=> dUTP. Reaction R02331.

Reaction sequence 3 (genes listed for only part of it)
1) UDP <=> dUDP. Reaction R02018 (INP51_01305, INP51_09210, INP51_01310), as in step 7 of reaction sequence 2.
2) dUDP <=> dUTP. Reaction R02331.
3) dUTP => dUMP. dUTP + H2O <=> dUMP + Diphosphate (R02100, EC 3.6.1.23). Catalysed by dUTP diphosphatase: INP51_09350.
4) dUMP => dTMP. dUMP + 5,10-Methylenetetrahydrofolate <=> Dihydrofolate + dTMP (R02101, EC 2.1.1.45). Catalysed by thymidylate synthase: thyA (INP51_00980).
5) dTMP => dTDP. Reaction R02094.
6) dTDP <=> dTTP. Reaction R02093.

Reaction sequence 4 (genes listed for only part of it)
1) GMP => Guanosine. Reaction R01227.
2) Guanosine <=> Guanine. Guanosine + Orthophosphate <=> Guanine + alpha-D-Ribose 1-phosphate (R02147, EC 2.4.2.1). Catalysed by purine-nucleoside/S-methyl-5'-thioadenosine phosphorylase / adenosine deaminase: pgeF (INP51_05895).
3) Guanine => Xanthine. Guanine + H2O <=> Xanthine + Ammonia (R01676, EC 3.5.4.3). Catalysed by guanine deaminase: INP51_06525, INP51_08135.
4) Xanthine => Urate. Reaction R02103 or R02107.

Further reactions
- Adenosine => Inosine. Adenosine + H2O <=> Inosine + Ammonia (R01560, EC 3.5.4.4). Catalysed by adenosine deaminase: add (INP51_08335); purine-nucleoside/S-methyl-5'-thioadenosine phosphorylase / adenosine deaminase: pgeF.
- Inosine <=> Hypoxanthine. Inosine + Orthophosphate <=> Hypoxanthine + alpha-D-Ribose 1-phosphate (R01863, EC 2.4.2.1). Catalysed by purine-nucleoside/S-methyl-5'-thioadenosine phosphorylase / adenosine deaminase: pgeF.
- IMP => N6-(1,2-Dicarboxyethyl)-AMP. GTP + IMP + L-Aspartate <=> GDP + Orthophosphate + N6-(1,2-Dicarboxyethyl)-AMP (R01135, EC 6.3.4.4). Catalysed by adenylosuccinate synthase: INP51_02380.
- UMP <=> UDP. ATP + UMP <=> ADP + UDP (R00158, EC 2.7.4.22). Catalysed by uridylate kinase: pyrH (INP51_09285).
- Adenine => Hypoxanthine. Adenine + H2O <=> Hypoxanthine + Ammonia (R01244, EC 3.5.4.2). Catalysed by adenine deaminase: ade (INP51_14190); adenine deaminase: add (INP51_03060).
- Hypoxanthine => IMP. IMP + Diphosphate <=> Hypoxanthine + 5-Phospho-alpha-D-ribose 1-diphosphate (R01132, EC 2.4.2.8). Catalysed by hypoxanthine phosphoribosyltransferase: hpt (INP51_04335).
- Guanine => GMP. GMP + Diphosphate <=> Guanine + 5-Phospho-alpha-D-ribose 1-diphosphate (R01229, EC 2.4.2.8). Catalysed by hypoxanthine phosphoribosyltransferase: hpt.
- dGMP <=> dGDP. ATP + dGMP <=> ADP + dGDP (R02090, EC 2.7.4.8). Catalysed by guanylate kinase: gmk.
- Uracil => UMP. UMP + Diphosphate <=> Uracil + 5-Phospho-alpha-D-ribose 1-diphosphate (R00966, EC 2.4.2.9). Catalysed by uracil phosphoribosyltransferase: upp (INP51_04255).
- Uridine => UMP. ATP + Uridine <=> ADP + UMP (R00964, EC 2.7.1.48). Catalysed by uridine kinase: INP51_09225.
- Uridine => UMP. GTP + Uridine <=> GDP + UMP (R00968, EC 2.7.1.48). Catalysed by uridine kinase: INP51_09225.
- Uridine <=> Uracil. Uridine + Orthophosphate <=> Uracil + alpha-D-Ribose 1-phosphate (R01876, EC 2.4.2.3). Catalysed by uridine phosphorylase: INP51_06205, udp (INP51_08355), INP51_11655.
- Cytidine => CMP. ATP + Cytidine <=> ADP + CMP (R00513, EC 2.7.1.48). Catalysed by uridine kinase: INP51_09225.
- Cytidine => CMP. GTP + Cytidine <=> GDP + CMP (R00517, EC 2.7.1.48). Catalysed by uridine kinase: INP51_09225.
- Cytidine => Uridine. Cytidine + H2O <=> Uridine + Ammonia (R01878, EC 3.5.4.5). Catalysed by cytidine deaminase: INP51_08350.
- Deoxycytidine => Deoxyuridine. Deoxycytidine + H2O <=> Deoxyuridine + Ammonia (R02485, EC 3.5.4.5). Catalysed by cytidine deaminase: INP51_08350.
- dTTP => dTMP. dTTP + H2O <=> dTMP + Diphosphate (R11323, EC 3.6.1.-). Catalysed by nucleoside triphosphate pyrophosphatase: maf (INP51_09215).
- Adenosine <=> Adenine. Adenosine + Orthophosphate <=> Adenine + alpha-D-Ribose 1-phosphate (R01561, EC 2.4.2.1). Catalysed by purine-nucleoside/S-methyl-5'-thioadenosine phosphorylase / adenosine deaminase: pgeF.
- Xanthine => Xanthosine 5'-phosphate. Xanthosine 5'-phosphate + Diphosphate <=> Xanthine + 5-Phospho-alpha-D-ribose 1-diphosphate (R02142, EC 2.4.2.8). Catalysed by hypoxanthine phosphoribosyltransferase: hpt.
- ATP => ADP. ATP + H2O <=> ADP + Orthophosphate (R00086, EC 3.6.1.15). Catalysed by nucleoside-triphosphatase: INP51_10470.
- UTP => UMP. UTP + H2O <=> UMP + Diphosphate (R00662, EC 3.6.1.-). Catalysed by nucleoside triphosphate pyrophosphatase: maf.
- CTP => CMP. CTP + H2O <=> CMP + Diphosphate (R00515, EC 3.6.1.-). Catalysed by nucleoside triphosphate pyrophosphatase: maf.
- Deoxyadenosine => Deoxyinosine. Deoxyadenosine + H2O <=> Deoxyinosine + Ammonia (R02556, EC 3.5.4.4). Catalysed by adenosine deaminase: add.

This pathway is Nucleotide metabolism - Blautia liquoris.
KEGG pathway bliq01232
Class: Pathway map
